blankName (saracardoso/Metabolic_Models): Acylglycerides metabolism
Organism: Homo sapiens
21 reactions and 39 genes.

reaction | equation | compartment | EC | gene rule | PMID
MAR00001 | chylomicron → chylomicron remnant + 77243 TAG-chylomicron pool | extracellular | 3.1.1.34, 3.1.1.23 | MGLL or ABHD12 or SDC1 or HSPG2 or ABHD6 or LPL or GPIHBP1 | 3942763, 1279089, 5057882, 8728311, 16200213 Closed in the default model.
MAR00002 | H2O + TAG-chylomicron pool → 1,2-diacylglycerol-chylomicron pool + fatty acid-chylomicron pool | extracellular | 3.1.1.34 | LPL | - Closed in the default model.
MAR00003 | 1,2-diacylglycerol-chylomicron pool + H2O → 1-acylglycerol-chylomicron pool + fatty acid-chylomicron pool | extracellular | 3.1.1.3 | PNPLA4 or LIPE or PNPLA3 or LIPG or AADAC or DAGLA or DAGLB or LIPC or CEL or PNLIP or PNPLA2 or LIPF or PNLIPRP1 or PNLIPRP3 or PNLIPRP2 | 11040182, 1379598, 11812220, 15224187 Closed in the default model.
MAR00005 | 1-acylglycerol-chylomicron pool + H2O → glycerol + fatty acid-chylomicron pool | cytosol | 3.1.1.23 | MGLL or ABHD12 or ABHD6 | 2318975, 15272052, 8526865, 889853, 9341166 Closed in the default model.
MAR00449 | FAD + sn-glycerol-3-phosphate → DHAP + FADH2 | mitochondria | 1.1.5.3 | GPD2 | 7821823, 8687421, 8163052 Closed in the default model.
MAR00668 | 1,2-diacylglycerol-LD-PI pool + H2O → 1-acylglycerol-LD-PI pool + H+ + fatty acid pool | cytosol | 3.1.1.3 | PNPLA4 or LIPE or PNPLA3 or LIPG or AADAC or DAGLA or DAGLB or LIPC or CEL or PNLIP or PNPLA2 or LIPF or PNLIPRP1 or PNLIPRP3 or PNLIPRP2 | 11812220, 15224187
MAR00683 | 1-acylglycerol-LD-PI pool + H2O → glycerol + H+ + fatty acid pool | cytosol | 3.1.1.23 | MGLL or ABHD12 or ABHD6 | 15272052, 8526865, 889853, 9341166
MAR00669 | 1,2-diacylglycerol-LD-PC pool + H2O → 1-acylglycerol-LD-PC pool + H+ + fatty acid pool | cytosol | 3.1.1.3 | PNPLA4 or LIPE or PNPLA3 or LIPG or AADAC or DAGLA or DAGLB or LIPC or CEL or PNLIP or PNPLA2 or LIPF or PNLIPRP1 or PNLIPRP3 or PNLIPRP2 | 11812220, 15224187
MAR00680 | 1-acylglycerol-LD-PC pool + H2O → glycerol + H+ + fatty acid pool | cytosol | 3.1.1.23 | MGLL or ABHD12 or ABHD6 | 15272052, 8526865, 889853, 9341166 Closed in the default model.
MAR00670 | 1,2-diacylglycerol-LD-PE pool + H2O → 1-acylglycerol-LD-PE pool + H+ + fatty acid pool | cytosol | 3.1.1.3 | PNPLA4 or LIPE or PNPLA3 or LIPG or AADAC or DAGLA or DAGLB or LIPC or CEL or PNLIP or PNPLA2 or LIPF or PNLIPRP1 or PNLIPRP3 or PNLIPRP2 | 11812220, 15224187
MAR00681 | 1-acylglycerol-LD-PE pool + H2O → glycerol + H+ + fatty acid pool | cytosol | 3.1.1.23 | MGLL or ABHD12 or ABHD6 | 15272052, 8526865, 889853, 9341166 Closed in the default model.
MAR00671 | 1,2-diacylglycerol-LD-PS pool + H2O → 1-acylglycerol-LD-PS pool + H+ + fatty acid pool | cytosol | 3.1.1.3 | PNPLA4 or LIPE or PNPLA3 or LIPG or AADAC or DAGLA or DAGLB or LIPC or CEL or PNLIP or PNPLA2 or LIPF or PNLIPRP1 or PNLIPRP3 or PNLIPRP2 | 11812220, 15224187
MAR00682 | 1-acylglycerol-LD-PS pool + H2O → glycerol + H+ + fatty acid pool | cytosol | 3.1.1.23 | MGLL or ABHD12 or ABHD6 | 15272052, 8526865, 889853, 9341166 Closed in the default model.
MAR00672 | 1,2-diacylglycerol-LD-SM pool + H2O → 1-acylglycerol-LD-SM pool + H+ + fatty acid pool | cytosol | 3.1.1.3 | PNPLA4 or LIPE or PNPLA3 or LIPG or AADAC or DAGLA or DAGLB or LIPC or CEL or PNLIP or PNPLA2 or LIPF or PNLIPRP1 or PNLIPRP3 or PNLIPRP2 | 11812220, 15224187
MAR00684 | 1-acylglycerol-LD-SM pool + H2O → glycerol + H+ + fatty acid pool | cytosol | 3.1.1.23 | MGLL or ABHD12 or ABHD6 | 15272052, 8526865, 889853, 9341166 Closed in the default model.
MAR07588 | DHAP + acyl-CoA pool → acylglycerone-phosphate + CoA | cytosol | 2.3.1.42 | GNPAT | - Closed in the default model.
MAR00604 | 1,2-diacylglycerol-LD-TAG pool + ATP → ADP + H+ + phosphatidate-LD-TAG pool | cytosol | 2.7.1.107 | DGKG or DGKA or DGKD or DGKH or DGKB or DGKQ or DGKZ or DGKE or DGKI or DGKK | - Closed in the default model.
MAR00605 | 1,2-diacylglycerol-LD-TAG pool + acyl-CoA pool → CoA + TAG-LD pool | cytosol | 2.3.1.20, 2.3.1.22 | DGAT2 or MOGAT3 or MOGAT1 or MOGAT2 or DGAT1 | 9789033 Closed in the default model.
MAR00665 | H2O + TAG-LD pool → 1,2-diacylglycerol-LD-TAG pool + H+ + fatty acid pool | cytosol | 3.1.1.3 | PNPLA4 or LIPE or PNPLA3 or LIPG or AADAC or DAGLA or DAGLB or LIPC or CEL or PNLIP or PNPLA2 or LIPF or PNLIPRP1 or PNLIPRP3 or PNLIPRP2 | 11812220, 15224187 Closed in the default model.
MAR00667 | 1,2-diacylglycerol-LD-TAG pool + H2O → 1-acylglycerol-LD-TG1 pool + H+ + fatty acid pool | cytosol | 3.1.1.3 | PNPLA4 or LIPE or PNPLA3 or LIPG or AADAC or DAGLA or DAGLB or LIPC or CEL or PNLIP or PNPLA2 or LIPF or PNLIPRP1 or PNLIPRP3 or PNLIPRP2 | 11812220, 15224187
MAR00679 | 1-acylglycerol-LD-TG1 pool + H2O → glycerol + H+ + fatty acid pool | cytosol | 3.1.1.23 | MGLL or ABHD12 or ABHD6 | 15272052, 8526865, 889853, 9341166 Closed in the default model.